One subsystem of NP_bin_25_pep (JianfengLiu1/Biohydrogen_GEMs_iMeta), a genome-scale metabolic model of an organism or community that the file does not name: 32 reactions and 1 gene.
The model file names no subsystems; reactions are grouped by the subsystem or pathway that their identifiers have in BiGG, VMH, KEGG or MetaCyc, so a group may be only a fragment of its pathway.

- H2O [extracellular space] <-> H2O [periplasm]. H2O transport via diffusion (extracellular to periplasm), spontaneous (no gene).
- Hydrogen [extracellular space] <-> Hydrogen [periplasm]. Hydrogen transport via diffusion (extracellular to periplasm), encoded by NP_bin_25_GM001902.
- Ammonium [extracellular space] <-> Ammonium [periplasm]. Ammonia transport via diffusion (extracellular to periplasm), spontaneous (no gene).
- O2 [extracellular space] <-> O2 [periplasm]. Oxygen transport via diffusion (extracellular to periplasm), spontaneous (no gene).
Boundary reactions, extracellular space, both ways: (S)-Propane-1,2-diol; 4-Aminobutanoate; Agmatine; D-Alanyl-D-alanine; N-Acetyl-D-glucosamine(anhydrous)N-Acetylmuramic acid; L-Arginine; Cadmium; Cellobiose; Chloride; Sn-Glycero-3-phosphocholine; Sn-Glycero-3-phosphoethanolamine; Sn-Glycero-3-phospho-1-inositol; L-Glutamine; Glycerol 3-phosphate; Potassium; Lactose; Manganese; Nitrous oxide; Ornithine; Phosphate; L-Proline; D-Ribose; Sulfite; Sucrose; L-Threonine; L-Valine; D-Xylose.
Boundary reactions, extracellular space, leaves the system: N-Acetylmuramate.

Subsystem: Transport, Outer Membrane Porin